Pathway: RNA degradation - Paenibacillus polymyxa Sb3-1
KEGG pathway ppoy03018
Organism: Paenibacillus polymyxa Sb3-1 (Prokaryotes > Bacteria > Bacilli > Paenibacillus)
The steps and any description are KEGG's general ones. This genome's genes are matched to them by orthology.
Class: Genetic Information Processing > Folding, sorting and degradation

## Genes
eno (RE92_10735): enolase [K01689; EC 4.2.1.11]
RE92_02155: polynucleotide phosphorylase [K00962; EC 2.7.7.8]
RE92_10725: ribonuclease R [K12573; EC 3.1.13.1]
RE92_03320: DEAD/DEAH box helicase [K05592; EC 5.6.2.7]
RE92_12145: RNA helicase [K05592; EC 5.6.2.7]
RE92_13740: RNA helicase [K05592; EC 5.6.2.7]
RE92_05125: ATP-dependent DNA helicase RecQ [K03654; EC 5.6.2.4]
RE92_11000: transcription termination factor Rho [K03628]
RE92_02030: ribonuclease [K18682; EC 3.1.-.-]
RE92_02110: ribonuclease J [K12574; EC 3.1.-.-]
RE92_08150: ribonuclease J [K12574; EC 3.1.-.-]
RE92_03350: 6-phosphofructokinase [K00850; EC 2.7.1.11]
dnaK (RE92_20085): molecular chaperone DnaK [K04043]
groEL (RE92_05760): molecular chaperone GroEL [K04077; EC 5.6.1.7]
RE92_22740: RNA-binding protein Hfq [K03666]
RE92_16790: polyphosphate kinase [K00937; EC 2.7.4.1]
RE92_16940: DEAD/DEAH box helicase
